ABC transporters - Moraxella catarrhalis BBH18
KEGG pathway mct02010
Organism: Moraxella catarrhalis BBH18 (Prokaryotes > Bacteria > other Gammaproteobacteria > Moraxella)
Genes are placed on KEGG's reference pathway by orthology. The organism may not use every step.
Class: Environmental Information Processing > Membrane transport

Interactions and regulation (reference wiring, genes placed by orthology):
* Sulfate/Thiosulfate is linked to the complex of cysA + cysW + cysU + cysP (relation type not given).
* Orthophosphate is linked to the complex of pstB + pstA + pstC + pstS (relation type not given).
* Nitrate/Nitrite/Cyanate is linked to the complex of nrtCD + nrtB + nrtA (relation type not given).
* Fe3+ is linked to the complex of fbpC + fbpB + fbpA (relation type not given).
* Molybdate is linked to the complex of modC + modB + modA (relation type not given).
* Lipoprotein is linked to the complex of lolD + lolCE (relation type not given).
* Lipopolysaccharide is linked to the complex of MCR_0914 [lptB] + MCR_1814 [lptG] + MCR_1815 [lptF] (relation type not given).
* Heme is linked to the complex of ccmA + ccmB + ccmC (relation type not given).
* L-Lysine/L-Arginine/L-Ornithine is linked to the complex of MCR_1694 [putative lysine/arginine/ornithine/histidine/octopine transport system permease protein] + aotP + occM + MCR_1690 [putative lysine/arginine/ornithine/histidine/octopine transport system substrate-binding protein]/MCR_1691 [putative lysine/arginine/ornithine/histidine/octopine transport system substrate-binding protein]/MCR_1692 [putative lysine/arginine/ornithine/histidine/octopine transport system substrate-binding protein] (relation type not given).
* D-Methionine is linked to the complex of metN + metI + metQ (relation type not given).
* Oligopeptide is linked to the complex of oppF + oppD + oppC + oppB + oppA (relation type not given).
* Zinc cation is linked to the complex of znuC + znuB + znuA (relation type not given).
* Fe2+/Manganese is linked to the complex of afeB + afeD + afeC + afeA (relation type not given).

Genes:
* fbpC (MCR_0293): Iron (III) ABC transporter ATPase subunit FbpC [K02010; EC 7.2.2.7]
* fbpB (MCR_0294): Iron (III) ABC transporter membrane permease FbpB [K02011]
* fbpA (MCR_0295): Iron (III) ABC transporter iron binding protein FbpA [K02012]
* modC (MCR_0752): molybdate ABC transporter ATPase subunit ModC [K02017; EC 7.3.2.5]
* modB (MCR_0753): molybdate ABC transporter permease protein ModB [K02018]
* modA (MCR_0754): molybdate ABC transporter substrate binding protein ModA [K02020]
* pstB (MCR_1731): phosphate ABC transporter ATPase subunit PstB [K02036; EC 7.3.2.1]
* pstC (MCR_1733): phosphate ABC transporter permease protein PstC [K02037]
* pstA (MCR_1732): phosphate ABC transporter permease protein PstA [K02038]
* pstS (MCR_1734): phosphate ABC transporter substrate binding protein PstS [K02040]
* cysA (MCR_0999): sulfate ABC transporter ATP-binding protein CysA [K02045; EC 7.3.2.3]
* cysU (MCR_0997): sulfate ABC transporter permease protein CysU [K02046]
* cysW (MCR_0998): sulfate ABC transporter permease protein CysW [K02047]
* cysP (MCR_0896): sulfate ABC transporter substrate binding protein CysP [K02048]
* metN (MCR_0178): D-methionine ABC transporter ATPase subunit MetN [K02071]
* metI (MCR_0177): D-methionine ABC transporter permease protein MetI [K02072]
* metQ (MCR_0176): D-methionine ABC transporter substrate binding protein MetQ [K02073]
* ccmA (MCR_0525): heme ABC transporter ATPase subunit CcmA [K02193; EC 7.6.2.5]
* ccmB (MCR_0526): heme ABC transporter permease protein CcmB [K02194]
* ccmC (MCR_0173): heme ABC transporter permease protein CcmC [K02195]
* ccmD (MCR_0174): heme exporter protein CcmD [K02196]
* MCR_0914: ABC transporter ATPase subunit [K06861; EC 7.5.2.5]
* MCR_1815: putative ABC transporter permease protiein YjgP/YjgQ [K07091]
* lolCE (MCR_0650): lipoprotein ABC transporter permease protein LolC/E [K09808]
* lolD (MCR_0651): lipoprotein ABC transporter ATPase subunit LolD [K09810; EC 7.6.2.-]
* znuA (MCR_0373): zinc ABC transporter substrate binding protein ZnuA [K09815]
* znuB (MCR_0370): zinc ABC transporter permease protein ZnuB [K09816]
* znuC (MCR_0371): zinc ABC transporter ATPase subunit ZnuC [K09817; EC 7.2.2.20]
* oppF (MCR_1304): oligopeptide ABC transport system ATP-binding protein OppF [K10823]
* msbA (MCR_1098): lipid A export permease/ATP-binding protein MsbA [K11085; EC 7.5.2.6]
* afeA (MCR_1867): chelated iron ABC transporter substrate binding protein AfeA [K11604]
* afeC (MCR_1869): chelated iron ABC transporter permease protein AfeC [K11605]
* afeD (MCR_1870): chelated iron ABC transporter permease protein AfeD [K11606]
* afeB (MCR_1868): chelated iron ABC transporter ATPase subunit AfeB [K11607]
* MCR_1814: putative ABC transporter permease protein YjgP/YjgQ [K11720]
* nrtA (MCR_0040): nitrate ABC transporter nitrate-binding protein NrtA [K15576]
* nrtB (MCR_0039): nitrate ABC transporter permease protein NrtB [K15577]
* nrtCD (MCR_0038): nitrate ABC transporter ATPase subunits C and D [K15578; EC 7.3.2.4]
* oppA (MCR_1303): oligopeptide ABC transport system substrate binding protein OppA [K15580]
* oppB (MCR_1307): oligopeptide ABC transport system permease protein OppB [K15581]
* oppC (MCR_1306): oligopeptide ABC transport system permease protein OppC [K15582]
* oppD (MCR_1305): oligopeptide ABC transport system ATP-binding protein OppD [K15583]
* MCR_1070: putative cysteine ABC transporter CydDC [K16012]
* MCR_1071: putative cysteine ABC transporter CydDC [K16013]
* MCR_0016: multidrug efflux pump ABC transporter ATPase subunit [K18893]
* MCR_1690: extracellular solute-binding protein family 3 [K23055]
* MCR_1691: extracellular solute-binding protein family 3 [K23055]
* MCR_1692: extracellular solute-binding protein family 3 [K23055]
* MCR_1694: amino acid ABC transporter permease protein [K23056]
* occM (MCR_1695): octopine transport system permease protein OccM [K23057]
* aotP (MCR_1689): arginine/ornithine transport ATP-binding protein AotP [K23058; EC 7.4.2.1]
